Organism: Rattus norvegicus
Category: Metabolic

## Steps
1. NADH + Dihydroxyacetone phosphate + Hydrogen Ion => NAD + Glycerol 3-phosphate; catalysed by Glycerol-3-phosphate dehydrogenase [NAD(+)], cytoplasmic (Gpd1l)
2. Docosanoyl-CoA + Glycerol 3-phosphate => Coenzyme A + LPA(22:0/0:0); catalysed by Glycerol-3-phosphate acyltransferase 2, mitochondrial (Gpat2)
3. Transport: LPA(22:0/0:0) [Mitochondrial Outer Membrane] => LPA(22:0/0:0) [Endoplasmic Reticulum Membrane]
4. Tetradecanoyl-CoA + LPA(22:0/0:0) => Coenzyme A + PA(22:0/14:0); catalysed by 1-acylglycerol-3-phosphate O-acyltransferase 1
5. Water + PA(22:0/14:0) => DG(22:0/14:0/0:0) + Phosphate; catalysed by Lipin 2
6. Isotetracosanoyl-CoA + DG(22:0/14:0/0:0) => Coenzyme A + TG(22:0/14:0/i-24:0); catalysed by Diacylglycerol O-acyltransferase (Dgat1)

## Linked pathways
Glycolysis via Dihydroxyacetone phosphate

## Proteins
Glycerol-3-phosphate dehydrogenase [NAD(+)] (Gpd1l, D3ZAP9); Glycerol-3-phosphate acyltransferase 2, mitochondrial (Gpat2, D3ZI76); 1-acylglycerol-3-phosphate O-acyltransferase 1; Lipin 2; Diacylglycerol O-acyltransferase 1 (Dgat1, Q9ERM3)

## Metabolites
Coenzyme A; DG(22:0/14:0/0:0); Dihydroxyacetone phosphate; Docosanoyl-CoA; Glycerol 3-phosphate; Hydrogen Ion; Isotetracosanoyl-CoA; LPA(22:0/0:0); NAD; NADH; PA(22:0/14:0); Phosphate; TG(22:0/14:0/i-24:0); Tetradecanoyl-CoA; Water

## Description
A triglyceride (TG, triacylglycerol, TAG, or triacylglyceride) is an ester derived from glycerol and three fatty acids. Triglycerides are the main constituents of body fat in humans and other animals, as well as vegetable fat. They are also present in the blood to enable the bidirectional transference of adipose fat and blood glucose from the liver, and are a major component of human skin oils (Wikipedia). De novo biosynthesis of triglycerides is also known as the phosphatidic acid pathway, and it is mainly associated with the liver and adipose tissue. All membrane-localized enzymes are coloured dark green in the image. First, dihydroxyacetone phosphate (or glycerone phosphate) from glycolysis is used by the cytosolic enzyme glycerol-3-phosphate dehydrogenase [NAD(+)] to synthesize sn-glycerol 3-phosphate. Second, the mitochondrial outer membrane enzyme glycerol-3-phosphate acyltransferase esterifies an acyl-group to the sn-1 position of sn-glycerol 3-phosphate to form 1-acyl-sn-glycerol 3-phosphate (lysophosphatidic acid or LPA). The next three steps are localized to the endoplasmic reticulum membrane. The enzyme 1-acyl-sn-glycerol-3-phosphate acyltransferase converts LPA into phosphatidic acid (1,2-diacyl-sn-glycerol 3-phosphate) by esterifying an acyl-group to the sn-2 position of the glycerol backbone. Next, magnesium-dependent phosphatidate phosphatase catalyzes the conversion of phosphatidic acid into diacylglycerol. Last, the enzyme diacylglycerol O-acyltransferase synthesizes triacylglycerol from diacylglycerol and a fatty acyl-CoA.

Pathway: De Novo Triacylglycerol Biosynthesis TG(22:0/14:0/i-24:0) (SMP0106103, PW107144)